Cysteine Metabolism in an organism or community that the file does not name
Subsystem of lane122s000600_bin.2.o (franciscozorrilla/soil_auxo), a genome-scale metabolic model of an organism or community that the file does not name. It holds 13 reactions and 9 genes.
The model file names no subsystems; reactions are grouped by the subsystem or pathway that their identifiers have in BiGG, VMH, KEGG or MetaCyc, so a group may be only a fragment of its pathway.

- Cys Gly + H2O -> L-Cysteine + Glycine in the cytosol. Alanyl aminopeptidase (cys-gly) (EC 3.4.11.1, 3.4.11.2, 3.4.11.23, 3.4.13.-, 3.4.13.18), encoded by k141_348827_flag_1_multi_3_0000_len_3104_1 or k141_524300_flag_1_multi_3_0000_len_2715_1.
- L-Cysteine + H2O -> Hydrogen sulfide + Ammonium + Pyruvate in the cytosol. Cysteine Desulfhydrase (EC 4.4.1.1, 4.4.1.28, 4.4.1.8), encoded by k141_112840_flag_1_multi_3_0000_len_2094_2 or k141_45884_flag_1_multi_4_0000_len_2199_1.
- O-Acetyl-L-serine + Hydrogen sulfide -> Acetate + L-Cysteine + H+ in the cytosol. Cysteine synthase (EC 2.5.1.47, 2.5.1.65), encoded by k141_310123_flag_1_multi_3_0000_len_5238_5.
- 2-Oxoglutarate + L-Cysteine -> L-Glutamate + Mercaptopyruvate in the cytosol. Cysteine transaminase (EC 2.6.1.1, 2.6.1.3), encoded by k141_45395_flag_1_multi_4_0000_len_3774_1.
- O-Acetyl-L-serine + Hydrogen sulfide -> Acetate + L-Cysteine + H+ in the cytosol. Cysteine synthase (EC 2.5.1.47, 2.5.1.65), encoded by k141_310123_flag_1_multi_3_0000_len_5238_5.
- ATP + GTP + H2O + Sulfate -> Adenosine 5'-phosphosulfate + GDP + Phosphate + Diphosphate in the cytosol. Sulfate adenyltransferase (EC 2.7.7.4), encoded by k141_290665_flag_1_multi_2_0000_len_2975_3.
- Adenosine 5'-phosphosulfate + ATP -> ADP + H+ + 3'-Phosphoadenylyl sulfate in the cytosol. Adenylyl-sulfate kinase (EC 2.7.1.25), no gene assigned.
- 3'-Phosphoadenylyl sulfate + Reduced thioredoxin -> 2 H+ + Adenosine 3',5'-bisphosphate + Sulfite + Oxidized thioredoxin in the cytosol. Phosphoadenylyl-sulfate reductase (thioredoxin) (EC 1.8.4.8), encoded by k141_322023_flag_1_multi_3_0000_len_2976_4 or k141_384621_flag_1_multi_3_0000_len_2938_2.
- H2O + Adenosine 3',5'-bisphosphate -> AMP + Phosphate in the cytosol. 3',5'-bisphosphate nucleotidase (EC 3.1.3.7, 3.1.3.97), no gene assigned.
- Acetyl-CoA + L-Serine <-> O-Acetyl-L-serine + CoA in the cytosol. Serine O-acetyltransferase (EC 2.3.1.30), no gene assigned.
- O-Acetyl-L-serine + Reduced thioredoxin + Thiosulfate -> Acetate + L-Cysteine + H+ + Sulfite + Oxidized thioredoxin in the cytosol. Cysteine synthase  Thiosulfate (EC 2.5.1.47, 2.5.1.49, 4.2.99.8), encoded by k141_310123_flag_1_multi_3_0000_len_5238_5.
- O-Acetyl-L-serine + Thiosulfate -> Acetate + S-Sulfo-L-cysteine in the cytosol. O-acetyl-L-serine sulfhydrylase (EC 2.5.1.47), encoded by k141_310123_flag_1_multi_3_0000_len_5238_5.
- 2 Reduced glutathione + S-Sulfo-L-cysteine -> L-Cysteine + Oxidized glutathione + H+ + Sulfite in the cytosol. S-sulfo-L-cysteine sulfite lyase, no gene assigned.